# Cardiolipin Biosynthesis CL(16:1(9Z)/20:5(5Z,8Z,11Z,14Z,17Z)/20:2(11Z,14Z)/18:1(9Z)) (SMP0211252)

Organism: Homo sapiens
Category: Metabolite Pathway / Metabolic

## Summary
Cardiolipin (CL) is an important component of the inner mitochondrial membrane where it constitutes about 20% of the total lipid composition. It is essential for the optimal function of numerous enzymes that are involved in mitochondrial energy metabolism (Wikipedia). Cardiolipin biosynthesis occurs mainly in the mitochondria, but there also exists an alternative synthesis route for CDP-diacylglycerol that takes place in the endoplasmic reticulum. This second route may supplement this pathway. All membrane-localized enzymes are coloured dark green in the image. First, dihydroxyacetone phosphate (or glycerone phosphate) from glycolysis is used by the cytosolic enzyme glycerol-3-phosphate dehydrogenase [NAD(+)] to synthesize sn-glycerol 3-phosphate. Second, the mitochondrial outer membrane enzyme glycerol-3-phosphate acyltransferase esterifies an acyl-group to the sn-1 position of sn-glycerol 3-phosphate to form 1-acyl-sn-glycerol 3-phosphate (lysophosphatidic acid or LPA). Third, the enzyme 1-acyl-sn-glycerol-3-phosphate acyltransferase converts LPA into phosphatidic acid (PA or 1,2-diacyl-sn-glycerol 3-phosphate) by esterifying an acyl-group to the sn-2 position of the glycerol backbone. PA is then transferred to the inner mitochondrial membrane to continue cardiolipin synthesis. Fourth, magnesium-dependent phosphatidate cytidylyltransferase catalyzes the conversion of PA into CDP-diacylglycerol. Fifth, CDP-diacylglycerol--glycerol-3-phosphate 3-phosphatidyltransferase synthesizes phosphatidylglycerophosphate (PGP). Sixth, phosphatidylglycerophosphatase and protein-tyrosine phosphatase dephosphorylates PGP to form phosphatidylglycerol (PG). Last, cardiolipin synthase catalyzes the synthesis of cardiolipin by transferring a phosphatidyl group from a second CDP-diacylglycerol to PG. It requires a divalent metal cation cofactor.

## Proteins
Glycerol-3-phosphate dehydrogenase [NAD(+)], cytoplasmic (GPD1, P21695); 1-Acyl-sn-glycerol-3-phosphate acyltransferase epsilon (AGPAT5, Q9NUQ2); Phosphatidate cytidylyltransferase 2 (CDS2, O95674); CDP-diacylglycerol--glycerol-3-phosphate 3-phosphatidyltransferase, mitochondrial (PGS1, Q32NB8); Phosphatidylglycerophosphatase and protein-tyrosine phosphatase 1 (PTPMT1, Q8WUK0); Cardiolipin synthase (CRLS1, Q9UJA2); Glycerol-3-phosphate acyltransferase

## Genes in the diagram
GPAM

## Metabolites
CDP-DG(16:1(9Z)/20:5(5Z,8Z,11Z,14Z,17Z)); Coenzyme A; Cytidine monophosphate; Cytidine triphosphate; Dihydroxyacetone phosphate; Eicosapentaenoyl-CoA; Glycerol 3-phosphate; Hydrogen Ion; LysoPA(16:1(9Z)/0:0); NAD; NADH; PA(16:1(9Z)/20:5(5Z,8Z,11Z,14Z,17Z)); PG(16:0/16:0); PGP(16:1(9Z)/20:5(5Z,8Z,11Z,14Z,17Z)); Phosphate; Pyrophosphate; Water

## Reactions among these elements
1. Dihydroxyacetone phosphate + NADH => Glycerol 3-phosphate + NAD; catalyst: Glycerol-3-phosphate dehydrogenase [NAD(+)], cytoplasmic (GPD1)
2. CDP-DG(16:1(9Z)/20:5(5Z,8Z,11Z,14Z,17Z)) + Glycerol 3-phosphate => PGP(16:1(9Z)/20:5(5Z,8Z,11Z,14Z,17Z)) + Cytidine monophosphate; catalyst: CDP-diacylglycerol--glycerol-3-phosphate 3-phosphatidyltransferase, mitochondrial
3. LysoPA(16:1(9Z)/0:0) + Eicosapentaenoyl-CoA => Coenzyme A + PA(16:1(9Z)/20:5(5Z,8Z,11Z,14Z,17Z)); catalyst: 1-Acyl-sn-glycerol-3-phosphate acyltransferase epsilon

## References
PMID 16678169, PMID 21173190, PMID 22409430, PMID 18238778, PMID 16460752, PMID 24549054, PMID 7772607, PMID 14702039, PMID 17974005